Cardiolipin Biosynthesis CL(18:0/22:6(4Z,7Z,10Z,13Z,16Z,19Z)/20:5(5Z,8Z,11Z,14Z,17Z)/18:1(9Z)) (SMP0213755)

Organism: Homo sapiens
Category: Metabolite Pathway / Metabolic

Description:
Cardiolipin (CL) is an important component of the inner mitochondrial membrane where it constitutes about 20% of the total lipid composition. It is essential for the optimal function of numerous enzymes that are involved in mitochondrial energy metabolism (Wikipedia). Cardiolipin biosynthesis occurs mainly in the mitochondria, but there also exists an alternative synthesis route for CDP-diacylglycerol that takes place in the endoplasmic reticulum. This second route may supplement this pathway. All membrane-localized enzymes are coloured dark green in the image. First, dihydroxyacetone phosphate (or glycerone phosphate) from glycolysis is used by the cytosolic enzyme glycerol-3-phosphate dehydrogenase [NAD(+)] to synthesize sn-glycerol 3-phosphate. Second, the mitochondrial outer membrane enzyme glycerol-3-phosphate acyltransferase esterifies an acyl-group to the sn-1 position of sn-glycerol 3-phosphate to form 1-acyl-sn-glycerol 3-phosphate (lysophosphatidic acid or LPA). Third, the enzyme 1-acyl-sn-glycerol-3-phosphate acyltransferase converts LPA into phosphatidic acid (PA or 1,2-diacyl-sn-glycerol 3-phosphate) by esterifying an acyl-group to the sn-2 position of the glycerol backbone. PA is then transferred to the inner mitochondrial membrane to continue cardiolipin synthesis. Fourth, magnesium-dependent phosphatidate cytidylyltransferase catalyzes the conversion of PA into CDP-diacylglycerol. Fifth, CDP-diacylglycerol--glycerol-3-phosphate 3-phosphatidyltransferase synthesizes phosphatidylglycerophosphate (PGP). Sixth, phosphatidylglycerophosphatase and protein-tyrosine phosphatase dephosphorylates PGP to form phosphatidylglycerol (PG). Last, cardiolipin synthase catalyzes the synthesis of cardiolipin by transferring a phosphatidyl group from a second CDP-diacylglycerol to PG. It requires a divalent metal cation cofactor.

Reactions among these elements:
1. Dihydroxyacetone phosphate + NADH => Glycerol 3-phosphate + NAD; enzyme: Glycerol-3-phosphate dehydrogenase [NAD(+)], cytoplasmic (GPD1)
2. LysoPA(18:0/0:0) + Docosahexaenoyl-CoA => PA(18:0/22:6(4Z,7Z,10Z,13Z,16Z,19Z)) + Coenzyme A; enzyme: 1-Acyl-sn-glycerol-3-phosphate acyltransferase epsilon (AGPAT5)
3. Cytidine triphosphate + PA(18:0/22:6(4Z,7Z,10Z,13Z,16Z,19Z)) => Pyrophosphate + CDP-DG(18:0/22:6(4Z,7Z,10Z,13Z,16Z,19Z)); enzyme: Phosphatidate cytidylyltransferase 2 (CDS2)
4. CDP-DG(18:0/22:6(4Z,7Z,10Z,13Z,16Z,19Z)) + Glycerol 3-phosphate => PGP(18:0/22:6(4Z,7Z,10Z,13Z,16Z,19Z)) + Cytidine monophosphate; enzyme: CDP-diacylglycerol--glycerol-3-phosphate 3-phosphatidyltransferase, mitochondrial (PGS1)

Proteins:
Glycerol-3-phosphate dehydrogenase [NAD(+)], cytoplasmic (GPD1, P21695); 1-Acyl-sn-glycerol-3-phosphate acyltransferase epsilon (AGPAT5, Q9NUQ2); Phosphatidate cytidylyltransferase 2 (CDS2, O95674); CDP-diacylglycerol--glycerol-3-phosphate 3-phosphatidyltransferase, mitochondrial (PGS1, Q32NB8); Phosphatidylglycerophosphatase and protein-tyrosine phosphatase 1 (PTPMT1, Q8WUK0); Cardiolipin synthase (CRLS1, Q9UJA2); Glycerol-3-phosphate acyltransferase

Genes in the diagram:
GPAM

Metabolites:
CDP-DG(18:0/22:6(4Z,7Z,10Z,13Z,16Z,19Z)); Coenzyme A; Cytidine monophosphate; Cytidine triphosphate; Dihydroxyacetone phosphate; Docosahexaenoyl-CoA; Glycerol 3-phosphate; Heptadecanoyl-CoA; Hydrogen Ion; LysoPA(18:0/0:0); NAD; NADH; PA(18:0/22:6(4Z,7Z,10Z,13Z,16Z,19Z)); PG(16:0/16:0); PGP(18:0/22:6(4Z,7Z,10Z,13Z,16Z,19Z)); Phosphate; Pyrophosphate; Water

References:
PMID 16678169, PMID 21173190, PMID 22409430, PMID 16460752, PMID 24549054, PMID 7772607, PMID 14702039, PMID 17974005